Escherichia sp. 1_1_43 (cgj-tang/MAMBO_MCMC_run): Cell wall biosynthesis
Organism: Escherichia sp.
12 reactions and 5 genes.
The model file names no subsystems; reactions are grouped by the subsystem or pathway that their identifiers have in BiGG, VMH, KEGG or MetaCyc, so a group may be only a fragment of its pathway.

1. Hexadecanoyl(palmitoyl)-glycerol-3-phosphate O-acyltransferase
   Glycerol 3-phosphate + fa6coa,Iso-C16:0 CoA Isohexadecanoyl-CoA ⇌ 1-hexadecanoyl-sn-glycerol 3-phosphate + Coenzyme A  (cytosol)
   Genes: 0000000.0.peg.1014 or 0000000.0.peg.315

2. Peptidoglycan subunit synthesis
   Peptidoglycan polymer (n-1 subunits) + proton + Undecaprenyl-diphospho-N-acetylmuramoyl-(N-acetylglucosamine)-L-ala-D-glu-meso-2,6-diaminopimeloyl-D-ala-D-ala → Peptidoglycan polymer (n subunits) + carbon dioxide + Undecaprenyl diphosphate  (cytosol)
   Genes: 0000000.0.peg.1439 or 0000000.0.peg.231

3. Tetradecanoyl-CoA(myristoyl)-glycerol-3-phosphate O-acyltransferase
   Glycerol 3-phosphate + Tetradecanoyl-CoA (n-C14:0CoA) ⇌ 1-tetradecanoyl-sn-glycerol 3-phosphate + Coenzyme A  (cytosol)
   Genes: 0000000.0.peg.1014 or 0000000.0.peg.315

4. myristoyl-lipoteichoic acid synthesis (n=24), linked, N-acetylglucosamine substituted, EC 2.7.8.-
   Myristoyllipoteichoic acid (n=24), linked, unsubstituted + 24 UDP-N-acetyl-alpha-D-glucosamine(2-) ⇌ 24 proton + Myristoyllipoteichoic acid (n=24), linked, N-acetyl-D-glucosamine + 24 UDP  (cytosol)
   Genes: 0000000.0.peg.1850

5. palmitoyl-lipoteichoic acid synthesis (n=24), linked, N-acetylglucosamine substituted, EC 2.7.8.-
   Palmitoyllipoteichoic acid (n=24), linked, unsubstituted + 24 UDP-N-acetyl-alpha-D-glucosamine(2-) ⇌ 24 proton + Palmitoyllipoteichoic acid (n=24), linked, N-acetyl-D-glucosamine + 24 UDP  (cytosol)
   Genes: 0000000.0.peg.1850

6. stearoyl-lipoteichoic acid synthesis (n=24), linked, N-acetylglucosamine substituted, EC 2.7.8.-
   Stearoyllipoteichoic acid (n=24), linked, unsubstituted + 24 UDP-N-acetyl-alpha-D-glucosamine(2-) ⇌ 24 proton + Stearoyllipoteichoic acid (n=24), linked, N-acetyl-D-glucosamine + 24 UDP  (cytosol)
   Genes: 0000000.0.peg.1850

7. anteisopentadecanoyl-lipoteichoic acid synthesis (n=24), linked, N-acetylglucosamine substituted, EC 2.7.8.-
   Anteisopentadecanoyllipoteichoic acid (n=24), linked, unsubstituted + 24 UDP-N-acetyl-alpha-D-glucosamine(2-) ⇌ Anteisopentadecanoyllipoteichoic acid (n=24), linked, N-acetyl-D-glucosamine + 24 proton + 24 UDP  (cytosol)
   Genes: 0000000.0.peg.1850

8. anteisoheptadecanoyl-lipoteichoic acid synthesis (n=24), linked, N-acetylglucosamine substituted, EC 2.7.8.-
   Anteisoheptadecanoyllipoteichoic acid (n=24), linked, unsubstituted + 24 UDP-N-acetyl-alpha-D-glucosamine(2-) ⇌ Anteisoheptadecanoyllipoteichoic acid (n=24), linked, N-acetyl-D-glucosamine + 24 proton + 24 UDP  (cytosol)
   Genes: 0000000.0.peg.1850

9. isotetradecanoyl-lipoteichoic acid synthesis (n=24), linked, N-acetylglucosamine substituted, EC 2.7.8.-
   Isotetradecanoyllipoteichoic acid (n=24), linked, unsubstituted + 24 UDP-N-acetyl-alpha-D-glucosamine(2-) ⇌ 24 proton + Isotetradecanoyllipoteichoic acid (n=24), linked, N-acetyl-D-glucosamine + 24 UDP  (cytosol)
   Genes: 0000000.0.peg.1850

10. isopentadecanoyl-lipoteichoic acid synthesis (n=24), linked, N-acetylglucosamine substituted, EC 2.7.8.-
   Isopentadecanoyllipoteichoic acid (n=24), linked, unsubstituted + 24 UDP-N-acetyl-alpha-D-glucosamine(2-) ⇌ 24 proton + Isopentadecanoyllipoteichoic acid (n=24), linked, N-acetyl-D-glucosamine + 24 UDP  (cytosol)
   Genes: 0000000.0.peg.1850

11. isohexadecanoyl-lipoteichoic acid synthesis (n=24), linked, N-acetylglucosamine substituted, EC 2.7.8.-
   Isohexadecanoyllipoteichoic acid (n=24), linked, unsubstituted + 24 UDP-N-acetyl-alpha-D-glucosamine(2-) ⇌ 24 proton + Isohexadecanoyllipoteichoic acid (n=24), linked, N-acetyl-D-glucosamine + 24 UDP  (cytosol)
   Genes: 0000000.0.peg.1850

12. isoheptadecanoyl-lipoteichoic acid synthesis (n=24), linked, N-acetylglucosamine substituted, EC 2.7.8.-
   Isoheptadecanoyllipoteichoic acid (n=24), linked, unsubstituted + 24 UDP-N-acetyl-alpha-D-glucosamine(2-) ⇌ 24 proton + Isoheptadecanoyllipoteichoic acid (n=24), linked, N-acetyl-D-glucosamine + 24 UDP  (cytosol)
   Genes: 0000000.0.peg.1850

Genes: 0000000.0.peg.1014, 0000000.0.peg.315, 0000000.0.peg.1439, 0000000.0.peg.231, 0000000.0.peg.1850